Rectum.out.p_ctg.gfa.seq.fa.len.circular.fa.160 (ParkinsonLab/ChickenGIT_modeling): UTP and CTP de novo biosynthesis
Organism: an organism or community that the file does not name
5 reactions and 2 genes.

- ATP + H+ + UMP <=> ADP + UDP in the cytosol. ATP:UMP phosphotransferase (EC 2.7.4.22, 2.7.4.14, 2.7.4.5), encoded by Rectum_out_p_ctg_gfa_seq_fa_len_circular_1717853_1718548. KEGG R00158; MetaNetX MNXR105118.
- ATP + H+ + CMP => ADP + CDP in the cytosol. ATP:CMP phosphotransferase (EC 2.7.4.22, 2.7.4.14, 2.7.4.5), encoded by Rectum_out_p_ctg_gfa_seq_fa_len_circular_1717853_1718548. KEGG R00512; MetaNetX MNXR97047.
- ATP + NH3 + UTP => ADP + Phosphate + 2 H+ + CTP in the cytosol. UTP:ammonia ligase(ADP-forming) (EC 6.3.4.2), encoded by Rectum_out_p_ctg_gfa_seq_fa_len_circular_1390318_1389089. KEGG R00571; MetaNetX MNXR96944.
- H2O + ATP + L-Glutamine + UTP => ADP + Phosphate + 2 H+ + L-Glutamate + CTP in the cytosol. UTP:L-glutamine amido-ligase (ADP-forming) (EC 6.3.4.2), encoded by Rectum_out_p_ctg_gfa_seq_fa_len_circular_1390318_1389089. KEGG R00573; MetaNetX MNXR96945.
- ATP + H+ + dCMP <=> ADP + dCDP in the cytosol. ATP:dCMP phosphotransferase (EC 2.7.4.22, 2.7.4.14, 2.7.4.5), encoded by Rectum_out_p_ctg_gfa_seq_fa_len_circular_1717853_1718548. KEGG R01665; MetaNetX MNXR97053.